One subsystem of AGORA2 Cronobacter sakazakii 696, a genome-scale metabolic model of Cronobacter sakazakii 696, version 2.01: 7 reactions and 8 genes.

- Apigenin 7-O-beta-D-glucoside + UDP-apiose <-> Apigenin 7-O-[beta-D-apiosyl-(1->2)-beta-D-glucoside] + H+ + UDP in the cytosol. UDP-apiose:apigenin 7-O-beta-D-glucoside 2-O-beta-D-apiofuranosyltransferase, encoded by BN128_RS03010.
- Arabinotriose + 2 H2O -> 3 L-arabinose in the periplasm. arabinotriose arabinosidase, periplasmatic, no gene assigned.
- H2O + Melibiose -> D-Galactose + D-glucose in the cytosol. a-galactosidase (melibiose) (EC 3.2.1.22), encoded by BN128_RS20050 or WP_044593577.1.
- H2O + Stachyose <-> D-Galactose + Raffinose in the cytosol. a-galactosidase (stachyose) (EC 3.2.1.22), encoded by BN128_RS20050 or WP_044593577.1.
- H2O + Raffinose -> D-Galactose + Sucrose in the cytosol. Raffinose galactohydrolase (EC 3.2.1.22), encoded by BN128_RS20050 or WP_044593577.1.
- H2O + Sucrose -> D-Fructose + D-glucose in the cytosol. sucrose hydrolyzing enzyme (EC 3.2.1.26), encoded by (WP_071989947.1 or BN128_RS04455) or WP_071602612.1.
- Benzaldehyde cyanohydrin + Vicianose <-> H2O + (R)-Vicianin in the cytosol. Vicianin hydrolase, encoded by BN128_RS20810 or BN128_RS14625.

Genes: BN128_RS03010, BN128_RS20050, WP_044593577.1, WP_071989947.1, BN128_RS04455, WP_071602612.1, BN128_RS20810, BN128_RS14625

Subsystem: Plant polysaccharide degradation